AGORA2 Streptococcus pneumoniae 670 6B: Butanoate metabolism
Organism: Streptococcus pneumoniae 670 6B
4 reactions and 6 genes.

- (S)-2-Acetolactate + proton => (R)-Acetoin + Carbon dioxide in the cytosol. acetolactate decarboxylase (EC 4.1.1.5), encoded by SP670_RS04470. MetaNetX MNXR79588.
- (R)-Acetoin + Coenzyme A + Nicotinamide adenine dinucleotide <=> Acetaldehyde + Acetyl-CoA + proton + Nicotinamide adenine dinucleotide - reduced in the cytosol. acetoin dehydrogenase complex (EC 2.3.1.190), encoded by SP670_RS05475 and SP670_RS05485 and SP670_RS05470 and SP670_RS05480. MetaNetX MNXR9077.
- R R 2 3 Butanediol + Nicotinamide adenine dinucleotide <=> (R)-Acetoin + proton + Nicotinamide adenine dinucleotide - reduced in the cytosol. R R butanediol dehydrogenase (EC 1.1.1.4), encoded by SP670_RS02555. MetaNetX MNXR79587.
- (S,S)-2,3-Butanediol + Nicotinamide adenine dinucleotide <=> (S)-Acetoin + proton + Nicotinamide adenine dinucleotide - reduced in the cytosol. (S,S)-Butane-2,3-diol:NAD+ oxidoreductase (EC 1.1.1.76), encoded by SP670_RS02555. MetaNetX MNXR7182.